Path2Models BMID000000140294: genome-scale metabolic model of Rhodomicrobium vannielii (strain ATCC 17100 / ATH 3.1.1 / DSM 162 / LMG 4299)
Generated automatically from KEGG and MetaCyc with the SuBliMinaL Toolbox for the Path2Models project (PMID 24180668). The file also holds 1929 placeholder transport steps without genes, one for each metabolite, which are not listed.

The model has 1951 reactions, 3797 metabolites and 1465 genes. Metabolites by compartment: intracellular 1882, extracellular 1882, biomass 33.
The model assigns no subsystems; reactions are grouped by the KEGG pathway of their KEGG reaction, so a group may be only a fragment of its pathway. Arrows are two-way because the pipeline did not curate directions.

Subsystems (reactions, genes):
- Reactions with no subsystem: 727, 467
- Porphyrin and chlorophyll metabolism: 69, 86
- Purine metabolism: 68, 93
- Arginine and proline metabolism: 54, 68
- Pyrimidine metabolism: 52, 56
- Fatty acid biosynthesis: 44, 18
- Pyruvate metabolism: 43, 78
- Cysteine and methionine metabolism: 42, 59
- Carotenoid biosynthesis: 41, 16
- Glycolysis / Gluconeogenesis: 40, 65
- Carbon fixation pathways in prokaryotes: 36, 82
- Glyoxylate and dicarboxylate metabolism: 36, 64
- Amino sugar and nucleotide sugar metabolism: 34, 48
- Fatty acid degradation: 33, 35
- Glycine, serine and threonine metabolism: 32, 51
- Phenylalanine, tyrosine and tryptophan biosynthesis: 32, 36
- Methane metabolism: 29, 53
- Valine, leucine and isoleucine degradation: 29, 37
- Folate biosynthesis: 28, 25
- Propanoate metabolism: 27, 38
- Butanoate metabolism: 27, 58
- Alanine, aspartate and glutamate metabolism: 27, 47
- One carbon pool by folate: 26, 22
- Aminoacyl-tRNA biosynthesis: 26, 49
- Carbon fixation in photosynthetic organisms: 25, 40
- Citrate cycle (TCA cycle): 25, 40
- Nicotinate and nicotinamide metabolism: 25, 22
- Starch and sucrose metabolism: 24, 33
- Valine, leucine and isoleucine biosynthesis: 24, 24
- Vitamin B6 metabolism: 24, 16
- Pentose phosphate pathway: 21, 33
- Fatty acid elongation: 21, 25
- Ubiquinone and other terpenoid-quinone biosynthesis: 21, 12
- Pantothenate and CoA biosynthesis: 20, 29
- Histidine metabolism: 19, 24
- Glutathione metabolism: 18, 31
- Tryptophan metabolism: 18, 34
- Terpenoid backbone biosynthesis: 18, 26
- Glycerophospholipid metabolism: 18, 19
- Lysine biosynthesis: 17, 27
- Biotin metabolism: 17, 19
- Benzoate degradation: 16, 47
- Nitrogen metabolism: 16, 60
- Fructose and mannose metabolism: 15, 19
- Peptidoglycan biosynthesis: 15, 21
- Sulfur metabolism: 14, 27
- Phenylalanine metabolism: 14, 16
- Riboflavin metabolism: 13, 19
- Geraniol degradation: 12, 13
- beta-Alanine metabolism: 12, 16
- Selenocompound metabolism: 12, 20
- Lipopolysaccharide biosynthesis: 12, 15
- Thiamine metabolism: 11, 16
- Biosynthesis of unsaturated fatty acids: 10, 15
- Lysine degradation: 10, 29
- Cyanoamino acid metabolism: 10, 10
- Steroid degradation: 10, 1
- Tyrosine metabolism: 9, 9
- Galactose metabolism: 8, 12
- C5-Branched dibasic acid metabolism: 8, 15
- Streptomycin biosynthesis: 8, 21
- Chloroalkane and chloroalkene degradation: 8, 20
- Inositol phosphate metabolism: 7, 11
- alpha-Linolenic acid metabolism: 7, 11
- Taurine and hypotaurine metabolism: 6, 10
- D-Glutamine and D-glutamate metabolism: 6, 23
- Phosphonate and phosphinate metabolism: 6, 9
- Naphthalene degradation: 6, 3
- Aminobenzoate degradation: 5, 17
- Sesquiterpenoid and triterpenoid biosynthesis: 5, 4
- Pentose and glucuronate interconversions: 4, 9
- Ascorbate and aldarate metabolism: 4, 6
- Isoquinoline alkaloid biosynthesis: 4, 3
- Polyketide sugar unit biosynthesis: 4, 11
- Glycerolipid metabolism: 4, 7
- Styrene degradation: 4, 3
- Lipoic acid metabolism: 4, 2
- Limonene and pinene degradation: 4, 7
- Biosynthesis of siderophore group nonribosomal peptides: 4, 4
- Xylene degradation: 4, 6
- Synthesis and degradation of ketone bodies: 3, 8
- Glucosinolate biosynthesis: 3, 2
- Dioxin degradation: 3, 7
- D-Arginine and D-ornithine metabolism: 3, 1
- D-Alanine metabolism: 3, 6
- Butirosin and neomycin biosynthesis: 3, 6
- Sphingolipid metabolism: 3, 2
- Polycyclic aromatic hydrocarbon degradation: 3, 1
- Retinol metabolism: 3, 2
- Steroid biosynthesis: 3, 2
- Steroid hormone biosynthesis: 3, 1
- Novobiocin biosynthesis: 2, 4
- Tropane, piperidine and pyridine alkaloid biosynthesis: 2, 2
- Caprolactam degradation: 2, 6
- Nitrotoluene degradation: 2, 4
- Primary bile acid biosynthesis: 2, 3
- Toluene degradation: 2, 9
- Betalain biosynthesis: 1, 1
- Indole alkaloid biosynthesis: 1, 1
- Benzoxazinoid biosynthesis: 1, 3
- Biosynthesis of vancomycin group antibiotics: 1, 3
- Tetracycline biosynthesis: 1, 4
- Aflatoxin biosynthesis: 1, 4
- Biosynthesis of type II polyketide products: 1, 2
- Arachidonic acid metabolism: 1, 2
- Zeatin biosynthesis: 1, 1
- N-Glycan biosynthesis: 1, 2
- Phenylpropanoid biosynthesis: 1, 1
- Biosynthesis of ansamycins: 1, 1
- Fluorobenzoate degradation: 1, 1
- Ethylbenzene degradation: 1, 2
- Atrazine degradation: 1, 1
- Brassinosteroid biosynthesis: 1, 1

Biomass reaction BIOMASS_REACTION: glycine + L-tyrosine zwitterion + L-aspartate(1-) + L-lysinium(1+) + L-threonine zwitterion + L-isoleucine zwitterion + L-leucine zwitterion + L-valine zwitterion + L-argininium(1+) + L-asparagine zwitterion + glutamate(1-) + L-glutamine zwitterion + L-proline + L-histidine zwitterion + L-alanine zwitterion + L-serine + L-cysteine zwitterion + L-methionine zwitterion + L-phenylalanine + L-tryptophan zwitterion + AMP + GMP(3-) + CMP + UMP(2-) + dAMP + dGMP(2-) + dCMP(2-) + dTMP + glycogen + ATP => ADP + phosphate + biomass